CoA synthesis in Lactobacillus plantarum subsp plantarum ST III
Subsystem of AGORA2 Lactobacillus plantarum subsp plantarum ST III, a genome-scale metabolic model of Lactobacillus plantarum subsp plantarum ST III, version 2.01. It holds 10 reactions and 10 genes.
Reactions are grouped by the subsystem they have in other AGORA2 strains.

1. 2 dehydropantoate formaldehyde lyase 3 methyl 2 oxobutanoate forming
   2-Dehydropantoate ⇌ 3-methyl-2-oxobutanoate + formaldehyde  (cytoplasm)
   Genes: LPST_RS11205
   MetaNetX MNXR7147

2. acyl-carrier protein synthase, EC 2.7.8.7
   apoprotein + Coenzyme A → acyl carrier protein + proton + adenosine 3,5-bismonophosphate(4-)  (cytoplasm)
   Genes: LPST_RS02075
   MetaNetX MNXR81542

3. 2-dehydropantoate 2-reductase, EC 1.1.1.169
   2-Dehydropantoate + proton + Nicotinamide adenine dinucleotide phosphate - reduced → Nicotinamide adenine dinucleotide phosphate + (R)-Pantoate  (cytoplasm)
   Genes: 889932.4.2125.peg or 889932.4.2333.peg

4. Pantothenate Kinase, EC 2.7.1.33
   ATP + (R)-Pantothenate → D-4-Phosphopantothenate + ADP + proton  (cytoplasm)
   Genes: 889932.4.723_7.peg
   Rhea 16376; KEGG R03018; MetaNetX MNXR103050

5. Phosphopantothenate-Cysteine Ligase, EC 6.3.2.-, 6.3.2.5
   D-4-Phosphopantothenate + ATP + L-cysteine → N-((R)-4-Phosphopantothenoyl)-L-cysteine + AMP + proton + Diphosphate  (cytoplasm)
   Genes: LPST_RS06470
   Rhea 25159; KEGG R04230; MetaNetX MNXR103120

6. Phosphopantothenoylcysteine Decarboxylase, EC 4.1.1.36
   N-((R)-4-Phosphopantothenoyl)-L-cysteine + proton → Carbon dioxide + Pantetheine 4-phosphate  (cytoplasm)
   Genes: 889932.4.1311.peg
   Rhea 16796; KEGG R03269; MetaNetX MNXR103098

7. Phosphopantetheine Adenylyltransferase (Ec 2.7.7.3)
   ATP + proton + Pantetheine 4-phosphate → Dephospho-CoA + Diphosphate  (cytoplasm)
   Genes: 889932.4.1797_15.peg or 889932.4.2448_16.peg
   MetaNetX MNXR4514

8. Dephospho Coenzyme A Kinase, EC 2.7.1.24
   ATP + Dephospho-CoA → ADP + Coenzyme A + proton  (cytoplasm)
   Genes: 889932.4.1218_12.peg
   Rhea 18248; KEGG R00130; MetaNetX MNXR97762

9. ATP:Pantothenate 4-Phosphotransferase, EC 2.7.1.33
   ATP + pantetheine ⇌ ADP + proton + Pantetheine 4-phosphate  (cytoplasm)
   Genes: 889932.4.723_7.peg
   MetaNetX MNXR5843

10. (R)-4-Phosphopantothenate:L-Cysteine Ligase Ec:6.3.2.5
   D-4-Phosphopantothenate + CTP + L-cysteine → N-((R)-4-Phosphopantothenoyl)-L-cysteine + CMP + proton + Diphosphate  (cytoplasm)
   Genes: 889932.4.1311.peg
   MetaNetX MNXR4400

Genes: LPST_RS11205, LPST_RS02075, 889932.4.1218_12.peg, 889932.4.2125.peg, 889932.4.2333.peg, 889932.4.723_7.peg, 889932.4.1311.peg, LPST_RS06470, 889932.4.1797_15.peg, 889932.4.2448_16.peg